Reactions with no subsystem in Sphingobium chlorophenolicum L-1 (part 4 of 8)
Subsystem of Path2Models BMID000000140736, a genome-scale metabolic model of Sphingobium chlorophenolicum L-1. It holds 921 reactions and 844 genes.

301. MNXR1047_i, EC 1.11.1.6
   2 H2O + acetaldehyde ⇌ hydrogen peroxide + ethanol  (intracellular)
   Genes: MetaCyc_GJJA_3066_MONOMER or MetaCyc_GJJA_3566_MONOMER

302. MNXR49244_i, EC 1.1.5.-
   pyruvate + an electron-transfer-related quinol ⇌ an electron-transfer-related quinone + (R)-lactate  (intracellular)

303. MNXR49865_i, EC 1.1.5.3
   glycerone phosphate + an electron-transfer-related quinol ⇌ an electron-transfer-related quinone + sn-glycerol 3-phosphate(2-)  (intracellular)
   Genes: MetaCyc_GJJA_2373_MONOMER or MetaCyc_GJJA_2930_MONOMER

304. RXN-13805
   hexadecanedioyl-CoA: C37H60N7O19P3S + sn-glycerol 3-phosphate(2-) ⇌ CoA + 1-C16:0-DCA-2-LPA: C19H35O9P  (intracellular)
   Genes: MetaCyc_GJJA_789_MONOMER

305. acyl-ACP:sn-glycerol-3-phosphate 1-O-acyltransferase, EC 2.3.1.15
   sn-glycerol 3-phosphate(2-) + acyl-[acyl-carrier protein] ⇌ 1-acyl-sn-glycerol 3-phosphate + holo-[acyl-carrier protein]  (intracellular)
   Genes: MetaCyc_GJJA_789_MONOMER

306. acyl-ACP:1-acyl-sn-glycerol-3-phosphate 2-O-acyltransferase, EC 2.3.1.51
   a 1,2-diacylglycerol-3-phosphate + holo-[acyl-carrier protein] ⇌ 1-acyl-sn-glycerol 3-phosphate + acyl-[acyl-carrier protein]  (intracellular)

307. MNXR61508_i, EC 2.3.1.41
   CO(2) + a 3-oxoacyl-[acp] + holo-[acyl-carrier protein] ⇌ a malonyl-[acp] + acyl-[acyl-carrier protein]  (intracellular)
   Genes: MetaCyc_GJJA_2359_MONOMER

308. MNXR64009_i, EC 2.3.1.41
   a cis-delta17-C36:1-[acp] + a malonyl-[acp] ⇌ a cis-delta19-3-oxo-C38:1-[acp] + CO(2) + holo-[acyl-carrier protein]  (intracellular)
   Genes: MetaCyc_GJJA_2359_MONOMER

309. MNXR37887_i, EC 3.1.2.14
   H2O + a palmitoyl-[acp] ⇌ H(+) + palmitate + holo-[acyl-carrier protein]  (intracellular)

310. MNXR64020_i, EC 2.3.1.41
   a cis-delta11-3-oxo-C30:1-[acp] + CO(2) + holo-[acyl-carrier protein] ⇌ a cis-delta9-C28:1-[acp] + a malonyl-[acp]  (intracellular)
   Genes: MetaCyc_GJJA_2359_MONOMER

311. MNXR64045_i, EC 2.3.1.41
   a cis-delta5-C24:1-[acp] + a malonyl-[acp] ⇌ a cis-delta7-3-oxo-C26:1-[acp] + CO(2) + holo-[acyl-carrier protein]  (intracellular)
   Genes: MetaCyc_GJJA_2359_MONOMER

312. MNXR64052_i, EC 1.1.1.100
   H(+) + a cis-delta7-3-oxo-C26:1-[acp] + NADPH ⇌ a cis-delta7-3-hydroxyC26:1-[acp] + NADP(+)  (intracellular)

313. D-Gluconate:NADP+ 5-oxidoreductase, EC 1.1.1.69
   H(+) + NADPH + 5-dehydro-D-gluconate ⇌ D-gluconate + NADP(+)  (intracellular)
   Genes: MetaCyc_GJJA_3596_MONOMER

314. D-Gluconate:acceptor 2-oxidoreductase, EC 1.1.99.3
   AH2 + 2-dehydro-D-gluconate ⇌ D-gluconate + an oxidized electron acceptor  (intracellular)
   Genes: MetaCyc_GJJA_3390_MONOMER

315. formate:acceptor oxidoreductase, EC 1.1.99.33
   H(+) + formate + an oxidized electron acceptor ⇌ CO(2) + AH2  (intracellular)
   Genes: MetaCyc_GJJA_3783_MONOMER

316. ammonia monooxygenase, EC 1.14.99.39
   H2O + hydroxylamine + an oxidized electron acceptor ⇌ NH4(+) + AH2 + dioxygen  (intracellular)

317. Isoquinoline:acceptor 1-oxidoreductase (hydroxylating), EC 1.3.99.16
   H2O + isoquinoline + an oxidized electron acceptor ⇌ AH2 + isoquinolin-1(2H)-one  (intracellular)
   Genes: MetaCyc_GJJA_3180_MONOMER or MetaCyc_GJJA_2019_MONOMER

318. MNXR63686_i, EC 1.1.1.-
   H(+) + 2-dehydro-L-idonate + AH2 ⇌ L-sorbosone 2,6-lactone + H2O + an oxidized electron acceptor  (intracellular)
   Genes: MetaCyc_GJJA_3517_MONOMER

319. MNXR63616_i
   L-xylo-hexos-2-ulose ⇌ L-sorbosone 2,6-lactone  (intracellular)

320. MNXR63618_i
   H(+) + ascorbate + AH2 ⇌ L-sorbosone 1,4-lactone + an oxidized electron acceptor  (intracellular)
   Genes: MetaCyc_GJJA_3517_MONOMER

321. MNXR63617_i
   L-xylo-hexos-2-ulose ⇌ L-sorbosone 1,4-lactone  (intracellular)

322. MNXR57578_i, EC 4.1.99.19
   2 H(+) + 2-iminoacetate + 5'-deoxyadenosine + L-methionine zwitterion + 4-methylphenol + an oxidized electron acceptor ⇌ S-adenosyl-L-methionine + AH2 + L-tyrosine zwitterion  (intracellular)

323. MNXR62055_i, EC 1.14.-.-
   H2O + 3-demethylubiquinol-8 + an oxidized electron acceptor ⇌ 5-methoxy-2-methyl-3-octaprenylhydroquinone + AH2 + dioxygen  (intracellular)

324. MNXR36762_i, EC 2.1.1.201
   H(+) + 5-methoxy-2-methyl-3-octaprenylhydroquinone + S-adenosyl-L-homocysteine ⇌ S-adenosyl-L-methionine + 6-methoxy-2-octaprenylhydroquinone  (intracellular)
   Genes: MetaCyc_GJJA_2968_MONOMER

325. MNXR36761_i, EC 1.14.13.-
   H2O + NADP(+) + 6-methoxy-2-octaprenylhydroquinone ⇌ H(+) + 2-methoxy-6-(all-trans-octaprenyl)phenol + dioxygen + NADPH  (intracellular)

326. MNXR20142_i, EC 1.4.3.2
   H(+) + H2O + dioxygen + L-argininium(1+) ⇌ H(+) + 5-guanidino-2-oxopentanoate + NH4(+) + hydrogen peroxide  (intracellular)
   Genes: MetaCyc_GJJA_4026_MONOMER or MetaCyc_GJJA_4034_MONOMER

327. L-Amino-acid:oxygen oxidoreductase (deaminating), EC 1.4.3.1, 1.4.3.11, 1.4.3.2, 1.4.3.3, 1.4.3.7
   H2O + an L-amino acid + dioxygen ⇌ NH4(+) + hydrogen peroxide + a 2-oxocarboxylate  (intracellular)
   Genes: MetaCyc_GJJA_4026_MONOMER or MetaCyc_GJJA_4034_MONOMER

328. (S)-2-Hydroxy-acid:oxygen 2-oxidoreductase, EC 1.1.3.15
   hydrogen peroxide + a 2-oxocarboxylate ⇌ a (2S)-2-hydroxycarboxylate + dioxygen  (intracellular)
   Genes: MetaCyc_GJJA_1881_MONOMER

329. MNXR61452_i, EC 1.13.11.16
   H(+) + (2Z,4E)-2-hydroxy-6-oxonona-2,4-diene-1,9-dioate ⇌ dioxygen + 3-(2,3-dihydroxyphenyl)propanoate  (intracellular)

330. 1,2,3-Trihydroxybenzene:oxygen 1,2-oxidoreductase (decyclizing), EC 1.13.11.35
   2 H(+) + (3E)-2-oxohex-3-enedioate ⇌ pyrogallol + dioxygen  (intracellular)

331. MNXR62829_i, EC 1.14.13.-
   2 H(+) + NADH(2-) + dioxygen + 2,3-dihydroxybenzoate ⇌ CO(2) + pyrogallol + H2O + NAD(+)  (intracellular)

332. MNXR63219_i
   H(+) + a 2(R)-hydroperoxy fatty acid ⇌ CO(2) + H2O + fatty aldehyde  (intracellular)

333. MNXR64148_i, EC 1.2.1.-
   H2O + fatty aldehyde + NAD(+) ⇌ 2 H(+) + NADH(2-) + a straight chain 2,3,4-saturated fatty acid  (intracellular)

334. MNXR64149_i, EC 6.2.1.-
   diphosphate(3-) + AMP + a straight chain 2,3,4-saturated fatty acyl CoA ⇌ CoA + ATP + a straight chain 2,3,4-saturated fatty acid  (intracellular)

335. MNXR62826_i, EC 1.14.13.-
   H2O + NAD(+) + 2,2',3,3'-tetrahydroxybiphenyl ⇌ H(+) + NADH(2-) + biphenyl-2,2',3-triol + dioxygen  (intracellular)

336. MNXR62815_i, EC 1.14.13.44
   H2O + biphenyl-2,2',3-triol + NAD(+) ⇌ H(+) + NADH(2-) + dioxygen + biphenyl-2,2'-diol  (intracellular)

337. Dihydrolipoamide:NAD+ oxidoreductase, EC 1.8.1.4
   H(+) + NADH(2-) + lipoamide ⇌ (R)-dihydrolipoamide + NAD(+)  (intracellular)
   Genes: MetaCyc_GJJA_3345_MONOMER or MetaCyc_GJJA_1084_MONOMER or MetaCyc_GJJA_1378_MONOMER

338. MNXR55828_i, EC 2.3.1.12
   (R)-dihydrolipoamide + acetyl-CoA(4-) ⇌ CoA + S-acetyldihydrolipoamide  (intracellular)
   Genes: MetaCyc_GJJA_3508_MONOMER or MetaCyc_GJJA_3722_MONOMER or MetaCyc_GJJA_1086_MONOMER

339. MNXR61473_i, EC 1.8.1.4
   H(+) + NADH(2-) + a [lipoyl-carrier protein] N6-lipoyl-L-lysine ⇌ a [lipoyl-carrier protein] N6-dihydrolipoyl-L-lysine + NAD(+)  (intracellular)
   Genes: MetaCyc_GJJA_3345_MONOMER or MetaCyc_GJJA_1084_MONOMER or MetaCyc_GJJA_1378_MONOMER

340. MNXR24110_i, EC 1.8.1.4
   H(+) + NADH(2-) + a [pyruvate dehydrogenase E2 protein] N6-lipoyl-L-lysine ⇌ a [pyruvate dehydrogenase E2 protein] N6-dihydrolipoyl-L-lysine + NAD(+)  (intracellular)

341. MNXR24111_i, EC 2.3.1.12
   CoA + a [pyruvate dehydrogenase E2 protein] N6-S-acetyldihydrolipoyl-L-lysine ⇌ a [pyruvate dehydrogenase E2 protein] N6-dihydrolipoyl-L-lysine + acetyl-CoA(4-)  (intracellular)
   Genes: MetaCyc_GJJA_3508_MONOMER or MetaCyc_GJJA_3722_MONOMER or MetaCyc_GJJA_1086_MONOMER

342. MNXR61852_i, EC 6.4.1.2
   H(+) + ADP + phosphate + malonyl-CoA ⇌ acetyl-CoA(4-) + ATP + bicarbonate  (intracellular)
   Genes: MetaCyc_GJJA_1711_MONOMER or MetaCyc_GJJA_675_MONOMER or MetaCyc_GJJA_1349_MONOMER

343. MNXR6776_i, EC 4.1.1.31
   oxaloacetate + phosphate ⇌ bicarbonate + phosphoenolpyruvate  (intracellular)
   Genes: MetaCyc_GJJA_2479_MONOMER

344. MNXR62030_i, EC 6.4.1.4
   H(+) + ADP + phosphate + 3-methylglutaconyl-CoA ⇌ ATP + bicarbonate + 3-methylcrotonyl-CoA  (intracellular)
   Genes: MetaCyc_GJJA_1328_MONOMER or MetaCyc_GJJA_1329_MONOMER

345. MNXR61460_i, EC 1.2.1.27
   H(+) + NADH(2-) + bicarbonate + propanoyl-CoA ⇌ CoA + H2O + 2-methyl-3-oxopropanoate + NAD(+)  (intracellular)
   Genes: MetaCyc_GJJA_3431_MONOMER

346. MNXR22917_i, EC 1.8.1.4
   H(+) + NADH(2-) + a [2-oxoglutarate dehydrogenase E2 protein] N6-lipoyl-L-lysine ⇌ a [2-oxoglutarate dehydrogenase E2 protein] N6-dihydrolipoyl-L-lysine + NAD(+)  (intracellular)

347. L-Histidinol:NAD+ oxidoreductase, EC 1.1.1.23
   3 H(+) + 2 NADH(2-) + L-histidine zwitterion ⇌ L-histidinol(1+) + H2O + 2 NAD(+)  (intracellular)
   Genes: MetaCyc_GJJA_2431_MONOMER

348. RXN66-479
   phytenal: C20H38O + NAD(+) + H2O ⇌ phytenate: C20H37O2 + NADH(2-) + 2 H(+)  (intracellular)

349. MNXR22349_i
   NADH(2-) + H2O ⇌ (6R)-6beta-hydroxy-1,4,5,6-tetrahydronicotinamide adenine dinucleotide  (intracellular)

350. MNXR22348_i
   NADH(2-) + H2O ⇌ (6S)-6beta-hydroxy-1,4,5,6-tetrahydronicotinamide adenine dinucleotide  (intracellular)

351. MNXR61461_i, EC 1.2.1.61
   H2O + NAD(+) + 4-hydroxymuconic semialdehyde ⇌ 2 H(+) + NADH(2-) + maleylacetate  (intracellular)
   Genes: MetaCyc_GJJA_3533_MONOMER

352. androstan-3alpha,17beta-diol:NAD+ oxidoreductase, EC 1.1.1.53
   H(+) + NADH(2-) + 17beta-hydroxy-5alpha-androstan-3-one ⇌ androstane-3alpha,17beta-diol + NAD(+)  (intracellular)
   Genes: MetaCyc_GJJA_3123_MONOMER or MetaCyc_GJJA_3125_MONOMER or MetaCyc_GJJA_3400_MONOMER or MetaCyc_GJJA_3531_MONOMER or MetaCyc_GJJA_3563_MONOMER

353. MNXR20704_i, EC 1.2.1.3
   H2O + octanal + NAD(+) ⇌ 2 H(+) + NADH(2-) + octanoate  (intracellular)
   Genes: MetaCyc_GJJA_4265_MONOMER or MetaCyc_GJJA_3444_MONOMER or MetaCyc_GJJA_3864_MONOMER or MetaCyc_GJJA_3909_MONOMER or MetaCyc_GJJA_4001_MONOMER or MetaCyc_GJJA_459_MONOMER or MetaCyc_GJJA_464_MONOMER or MetaCyc_GJJA_1055_MONOMER

354. MNXR63156_i, EC 1.2.1.10
   H(+) + NADH(2-) + isobutyryl-CoA ⇌ CoA + isobutyraldehyde + NAD(+)  (intracellular)
   Genes: MetaCyc_GJJA_3556_MONOMER

355. MNXR22886_i, EC 4.1.1.72
   H(+) + 3-methyl-2-oxobutanoate ⇌ CO(2) + isobutyraldehyde  (intracellular)

356. MNXR22890_i, EC 1.1.1.1
   H(+) + NADH(2-) + isobutyraldehyde ⇌ isobutanol + NAD(+)  (intracellular)
   Genes: MetaCyc_GJJA_3529_MONOMER

357. MNXR22320_i, EC 1.1.1.35
   H(+) + NADH(2-) + 3,24-dioxocholest-4-en-26-oyl-CoA ⇌ NAD(+) + 24-hydroxy-3-oxocholest-4-en-26-oyl-CoA  (intracellular)
   Genes: MetaCyc_GJJA_3408_MONOMER or MetaCyc_GJJA_3634_MONOMER or MetaCyc_GJJA_3646_MONOMER or MetaCyc_GJJA_3669_MONOMER or MetaCyc_GJJA_3712_MONOMER or MetaCyc_GJJA_3943_MONOMER

358. MNXR61444_i, EC 1.1.1.211, 1.1.1.35
   H(+) + NADH(2-) + 3-oxo-fatty acyl-CoA(4-) ⇌ a (3S)-3-hydroxyacyl-CoA + NAD(+)  (intracellular)
   Genes: MetaCyc_GJJA_3408_MONOMER or MetaCyc_GJJA_3634_MONOMER or MetaCyc_GJJA_3646_MONOMER or MetaCyc_GJJA_3669_MONOMER or MetaCyc_GJJA_3712_MONOMER or MetaCyc_GJJA_3943_MONOMER

359. MNXR20609_i, EC 5.1.2.3
   a (3R)-3-hydroxyacyl-CoA ⇌ a (3S)-3-hydroxyacyl-CoA  (intracellular)
   Genes: MetaCyc_GJJA_3447_MONOMER or MetaCyc_GJJA_3704_MONOMER or MetaCyc_GJJA_101_MONOMER or MetaCyc_GJJA_181_MONOMER or MetaCyc_GJJA_606_MONOMER or MetaCyc_GJJA_1101_MONOMER or MetaCyc_GJJA_2154_MONOMER

360. MNXR20333_i, EC 4.2.1.17, 4.2.1.74
   H2O + a trans-2-enoyl-CoA ⇌ a (3S)-3-hydroxyacyl-CoA  (intracellular)
   Genes: MetaCyc_GJJA_3031_MONOMER or MetaCyc_GJJA_3115_MONOMER or MetaCyc_GJJA_3124_MONOMER or MetaCyc_GJJA_3298_MONOMER or MetaCyc_GJJA_3304_MONOMER or MetaCyc_GJJA_3309_MONOMER or MetaCyc_GJJA_3313_MONOMER or MetaCyc_GJJA_3374_MONOMER or MetaCyc_GJJA_3445_MONOMER or MetaCyc_GJJA_3565_MONOMER or MetaCyc_GJJA_3642_MONOMER or MetaCyc_GJJA_3659_MONOMER or MetaCyc_GJJA_3672_MONOMER or MetaCyc_GJJA_3675_MONOMER or MetaCyc_GJJA_3703_MONOMER or MetaCyc_GJJA_3717_MONOMER or MetaCyc_GJJA_3731_MONOMER or MetaCyc_GJJA_3887_MONOMER or MetaCyc_GJJA_3965_MONOMER or MetaCyc_GJJA_3994_MONOMER or MetaCyc_GJJA_4044_MONOMER or MetaCyc_GJJA_4054_MONOMER or MetaCyc_GJJA_4063_MONOMER or MetaCyc_GJJA_4067_MONOMER or MetaCyc_GJJA_170_MONOMER or MetaCyc_GJJA_171_MONOMER or MetaCyc_GJJA_183_MONOMER or MetaCyc_GJJA_321_MONOMER or MetaCyc_GJJA_595_MONOMER or MetaCyc_GJJA_598_MONOMER or MetaCyc_GJJA_1017_MONOMER or MetaCyc_GJJA_1095_MONOMER or MetaCyc_GJJA_1188_MONOMER or MetaCyc_GJJA_2148_MONOMER or MetaCyc_GJJA_2164_MONOMER or MetaCyc_GJJA_2175_MONOMER or MetaCyc_GJJA_4057_MONOMER

361. MNXR22908_i, EC 1.1.1.1
   H(+) + NADH(2-) + 2-methylbutanal ⇌ 2-methylbutan-1-ol + NAD(+)  (intracellular)
   Genes: MetaCyc_GJJA_3529_MONOMER

362. MNXR22345_i, EC 1.1.1.35
   H(+) + NADH(2-) + 3-[(3aS,4S,5R,7aS)-5-hydroxy-7a-methyl-1-oxo-octahydro-1H-inden-4-yl]-3-oxopropanoyl-CoA ⇌ NAD(+) + 3-[(3aS,4S,5R,7aS)-5-hydroxy-7a-methyl-1-oxo-octahydro-1H-inden-4-yl]-3-hydroxypropanoyl-CoA  (intracellular)
   Genes: MetaCyc_GJJA_3408_MONOMER or MetaCyc_GJJA_3634_MONOMER or MetaCyc_GJJA_3646_MONOMER or MetaCyc_GJJA_3669_MONOMER or MetaCyc_GJJA_3712_MONOMER or MetaCyc_GJJA_3943_MONOMER

363. MNXR22344_i, EC 4.2.1.-
   H2O + (2E)-3-[(3aS,4S,5R,7aS)-5-hydroxy-7a-methyl-1-oxo-octahydro-1H-inden-4-yl]prop-2-enoyl-CoA ⇌ 3-[(3aS,4S,5R,7aS)-5-hydroxy-7a-methyl-1-oxo-octahydro-1H-inden-4-yl]-3-hydroxypropanoyl-CoA  (intracellular)

364. MNXR21032_i, EC 1.1.1.1
   H(+) + NADH(2-) + (5-hydroxyindol-3-yl)acetaldehyde ⇌ NAD(+) + 5-hydroxytryptophol  (intracellular)
   Genes: MetaCyc_GJJA_3529_MONOMER

365. MNXR62610_i, EC 1.1.1.35
   H(+) + NADH(2-) + 3-oxodecanoyl-CoA ⇌ (S)-3-hydroxydecanoyl-CoA + NAD(+)  (intracellular)

366. MNXR62629_i, EC 1.1.1.35
   H(+) + NADH(2-) + 3-oxohexanoyl-CoA ⇌ (S)-3-hydroxyhexanoyl-CoA + NAD(+)  (intracellular)

367. MNXR21331_i, EC 1.1.1.35
   H(+) + NADH(2-) + 4-hydroxybenzoyl-acetyl-CoA ⇌ 3-(4-hydroxyphenyl)-3-hydroxy-propionyl-CoA + NAD(+)  (intracellular)
   Genes: MetaCyc_GJJA_3408_MONOMER or MetaCyc_GJJA_3634_MONOMER or MetaCyc_GJJA_3646_MONOMER or MetaCyc_GJJA_3669_MONOMER or MetaCyc_GJJA_3712_MONOMER or MetaCyc_GJJA_3943_MONOMER

368. MNXR21330_i, EC 4.2.1.17
   H2O + 4-coumaroyl-CoA ⇌ 3-(4-hydroxyphenyl)-3-hydroxy-propionyl-CoA  (intracellular)
   Genes: MetaCyc_GJJA_3031_MONOMER or MetaCyc_GJJA_3115_MONOMER or MetaCyc_GJJA_3124_MONOMER or MetaCyc_GJJA_3298_MONOMER or MetaCyc_GJJA_3304_MONOMER or MetaCyc_GJJA_3309_MONOMER or MetaCyc_GJJA_3313_MONOMER or MetaCyc_GJJA_3374_MONOMER or MetaCyc_GJJA_3445_MONOMER or MetaCyc_GJJA_3565_MONOMER or MetaCyc_GJJA_3642_MONOMER or MetaCyc_GJJA_3659_MONOMER or MetaCyc_GJJA_3672_MONOMER or MetaCyc_GJJA_3675_MONOMER or MetaCyc_GJJA_3703_MONOMER or MetaCyc_GJJA_3717_MONOMER or MetaCyc_GJJA_3731_MONOMER or MetaCyc_GJJA_3887_MONOMER or MetaCyc_GJJA_3965_MONOMER or MetaCyc_GJJA_3994_MONOMER or MetaCyc_GJJA_4044_MONOMER or MetaCyc_GJJA_4054_MONOMER or MetaCyc_GJJA_4063_MONOMER or MetaCyc_GJJA_4067_MONOMER or MetaCyc_GJJA_170_MONOMER or MetaCyc_GJJA_171_MONOMER or MetaCyc_GJJA_183_MONOMER or MetaCyc_GJJA_321_MONOMER or MetaCyc_GJJA_595_MONOMER or MetaCyc_GJJA_598_MONOMER or MetaCyc_GJJA_1017_MONOMER or MetaCyc_GJJA_1095_MONOMER or MetaCyc_GJJA_1188_MONOMER or MetaCyc_GJJA_2148_MONOMER or MetaCyc_GJJA_2164_MONOMER or MetaCyc_GJJA_2175_MONOMER or MetaCyc_GJJA_4057_MONOMER

369. MNXR62429_i, EC 1.1.1.35
   H(+) + NADH(2-) + acetoacetyl-CoA ⇌ (S)-3-hydroxybutanoyl-CoA(4-) + NAD(+)  (intracellular)
   Genes: MetaCyc_GJJA_3704_MONOMER

370. MNXR61626_i, EC 1.1.1.157
   H(+) + NADPH + acetoacetyl-CoA ⇌ (S)-3-hydroxybutanoyl-CoA(4-) + NADP(+)  (intracellular)
   Genes: MetaCyc_GJJA_3702_MONOMER or MetaCyc_GJJA_2085_MONOMER

371. MNXR24381_i, EC 1.3.1.-
   a (1'-hydroxy-3',5'-dioxo-2'-(3''-oxobutanoyl)cyclohexyl)-3,5-dioxohexanethioate-[PKS-acp] + NADPH ⇌ a (1',5'-dihydroxy-3'-oxo-2'-(3''-oxobutanoyl)cyclohexyl)-3,5-dioxohexanethioate-[PKS-acp] + NADP(+)  (intracellular)
   Genes: MetaCyc_GJJA_4028_MONOMER

372. MNXR62516_i, EC 1.2.1.-
   H(+) + H(+) + apo-4'-lycopenoate + NADPH ⇌ apo-4'-lycopenal + H2O + NADP(+)  (intracellular)
   Genes: MetaCyc_GJJA_4265_MONOMER or MetaCyc_GJJA_3444_MONOMER or MetaCyc_GJJA_3864_MONOMER or MetaCyc_GJJA_3909_MONOMER or MetaCyc_GJJA_4001_MONOMER or MetaCyc_GJJA_459_MONOMER or MetaCyc_GJJA_464_MONOMER or MetaCyc_GJJA_1055_MONOMER

373. MNXR6719_i, EC 1.1.1.128, 1.1.1.264
   H(+) + NADPH + 5-dehydro-D-gluconate ⇌ L-idonate + NADP(+)  (intracellular)

374. aldehyde:NADP+ oxidoreductase, EC 1.2.1.4, 1.2.1.5
   H2O + aldehyde + NADP(+) ⇌ 2 H(+) + NADPH + fatty acid anion  (intracellular)
   Genes: MetaCyc_GJJA_4265_MONOMER or MetaCyc_GJJA_3444_MONOMER or MetaCyc_GJJA_3864_MONOMER or MetaCyc_GJJA_3909_MONOMER or MetaCyc_GJJA_4001_MONOMER or MetaCyc_GJJA_459_MONOMER or MetaCyc_GJJA_464_MONOMER or MetaCyc_GJJA_1055_MONOMER

375. Acyl phosphate phosphohydrolase, EC 3.6.1.7
   H(+) + fatty acid anion + phosphate ⇌ acyl monophosphate + H2O  (intracellular)
   Genes: MetaCyc_GJJA_707_MONOMER

376. Carboxylic-ester hydrolase, EC 3.1.1.1
   H(+) + fatty acid anion + a primary alcohol ⇌ carboxylic ester + H2O  (intracellular)
   Genes: MetaCyc_GJJA_4029_MONOMER or MetaCyc_GJJA_4086_MONOMER or MetaCyc_GJJA_3397_MONOMER or MetaCyc_GJJA_3506_MONOMER

377. Monocarboxylic acid amide amidohydrolase, EC 3.5.1.4
   H2O + monocarboxylic acid amide ⇌ H(+) + NH4(+) + fatty acid anion  (intracellular)
   Genes: MetaCyc_GJJA_1883_MONOMER

378. Alkanal,reduced-FMN:oxygen oxidoreductase (1-hydroxylating, luminescing), EC 1.14.14.3
   2 H(+) + H2O + hnu + flavin mononucleotide + fatty acid anion ⇌ FMNH2 + aldehyde + dioxygen  (intracellular)
   Genes: MetaCyc_GJJA_3116_MONOMER

379. primary_alcohol:NADP+ oxidoreductase, EC 1.1.1.2, 1.1.1.71
   H(+) + aldehyde + NADPH ⇌ NADP(+) + a primary alcohol  (intracellular)
   Genes: MetaCyc_GJJA_907_MONOMER

380. MNXR61450_i, EC 1.11.1.15
   [protein]-disulfide + H2O + a primary alcohol ⇌ alkyl hydroperoxide + 2 peptidyl-cysteine  (intracellular)
   Genes: MetaCyc_GJJA_1158_MONOMER or MetaCyc_GJJA_1491_MONOMER

381. MNXR63926_i, EC 1.11.1.15
   thioredoxin + alkyl hydroperoxide ⇌ thioredoxin disulfide + H2O + a primary alcohol  (intracellular)
   Genes: MetaCyc_GJJA_1158_MONOMER or MetaCyc_GJJA_1491_MONOMER

382. MNXR61891_i, EC 3.2.1.31
   acceptor beta-D-glucuronoside + H2O ⇌ a primary alcohol + D-glucuronate  (intracellular)

383. phosphate-monoester phosphohydrolase, EC 3.1.3.1, 3.1.3.2
   a primary alcohol + phosphate ⇌ phosphate monoester (0) + H2O  (intracellular)
   Genes: MetaCyc_GJJA_1785_MONOMER or MetaCyc_GJJA_2477_MONOMER

384. Glycerophosphodiester glycerophosphohydrolase, EC 3.1.4.46
   H2O + glycerol 1-phosphodiester ⇌ H(+) + sn-glycerol 3-phosphate(2-) + a primary alcohol  (intracellular)
   Genes: MetaCyc_GJJA_2319_MONOMER or MetaCyc_GJJA_2353_MONOMER

385. alkane,reduced-flavoprotein:oxygen oxidoreductase (RH-hydroxylating), EC 1.14.14.1
   H2O + an oxidized flavoprotein + a primary alcohol ⇌ a reduced flavoprotein + A + dioxygen  (intracellular)
   Genes: MetaCyc_GJJA_3349_MONOMER or MetaCyc_GJJA_3638_MONOMER or MetaCyc_GJJA_3737_MONOMER or MetaCyc_GJJA_2155_MONOMER or MetaCyc_GJJA_2048_MONOMER

386. MNXR23379_i, EC 1.14.14.1
   hydroxyacetone + H2O + an oxidized flavoprotein ⇌ a reduced flavoprotein + acetone + dioxygen  (intracellular)
   Genes: MetaCyc_GJJA_2048_MONOMER

387. MNXR64127_i, EC 1.14.14.1
   N'-hydroxymethyl-norcotinine + H2O + an oxidized flavoprotein ⇌ a reduced flavoprotein + dioxygen + (-)-cotinine  (intracellular)
   Genes: MetaCyc_GJJA_2048_MONOMER

388. MNXR21195_i, EC 1.14.14.1
   H2O + an oxidized flavoprotein + formaldehyde + N-acetylserotonin ⇌ melatonin + a reduced flavoprotein + dioxygen  (intracellular)
   Genes: MetaCyc_GJJA_2048_MONOMER

389. MNXR64120_i, EC 1.14.14.1
   H2O + an oxidized flavoprotein + trans-3-hydroxycotinine ⇌ a reduced flavoprotein + dioxygen + (-)-cotinine  (intracellular)
   Genes: MetaCyc_GJJA_2048_MONOMER

390. MNXR24689_i, EC 1.14.14.1
   (S)-nicotine + a reduced flavoprotein ⇌ nicotine-Δ1'5'-iminium ion + an oxidized flavoprotein  (intracellular)
   Genes: MetaCyc_GJJA_2048_MONOMER

391. MNXR24636_i, EC 1.14.14.1
   H2O + an oxidized flavoprotein + 2'-hydroxynicotine ⇌ (S)-nicotine + a reduced flavoprotein + dioxygen  (intracellular)
   Genes: MetaCyc_GJJA_2048_MONOMER

392. MNXR64130_i, EC 1.14.14.1
   hydroxybupropion + H2O + an oxidized flavoprotein ⇌ a reduced flavoprotein + dioxygen + bupropion  (intracellular)
   Genes: MetaCyc_GJJA_2048_MONOMER

393. MNXR23496_i, EC 1.14.14.1
   H2O + an oxidized flavoprotein + 3,4-dihydroxybenzaldehyde ⇌ a reduced flavoprotein + dioxygen + 4-hydroxybenzaldehyde  (intracellular)
   Genes: MetaCyc_GJJA_2048_MONOMER

394. MNXR64122_i, EC 1.14.14.1
   5'-hydroxycotinine + H2O + an oxidized flavoprotein ⇌ a reduced flavoprotein + dioxygen + (-)-cotinine  (intracellular)
   Genes: MetaCyc_GJJA_2048_MONOMER

395. MNXR62772_i, EC 1.14.14.1
   D-mannopyranose + H2O + an oxidized flavoprotein ⇌ a reduced flavoprotein + 1,5-anhydro-D-mannitol + dioxygen  (intracellular)
   Genes: MetaCyc_GJJA_2048_MONOMER

396. 1,5-anhydro-D-mannitol:NADP+ oxidoreductase, EC 1.1.1.292
   H(+) + 1,5-anhydro-D-fructose + NADPH ⇌ 1,5-anhydro-D-mannitol + NADP(+)  (intracellular)

397. RXN-14023
   glycolaldehyde + H(+) + NADPH ⇌ ethylene glycol + NADP(+)  (intracellular)
   Genes: MetaCyc_GJJA_4265_MONOMER or MetaCyc_GJJA_3444_MONOMER or MetaCyc_GJJA_3864_MONOMER or MetaCyc_GJJA_3909_MONOMER or MetaCyc_GJJA_4001_MONOMER or MetaCyc_GJJA_459_MONOMER or MetaCyc_GJJA_464_MONOMER or MetaCyc_GJJA_1055_MONOMER

398. MNXR20300_i, EC 1.3.1.34
   H(+) + trans-Δ2, cis-Δ4-decadienoyl-CoA + NADPH ⇌ NADP(+) + trans-dec-2-enoyl-CoA  (intracellular)
   Genes: MetaCyc_GJJA_3446_MONOMER or MetaCyc_GJJA_3616_MONOMER or MetaCyc_GJJA_4055_MONOMER or MetaCyc_GJJA_176_MONOMER

399. MNXR63112_i, EC 1.3.8.7
   an oxidized electron-transfer flavoprotein + decanoyl-CoA ⇌ a reduced electron-transfer flavoprotein + trans-dec-2-enoyl-CoA  (intracellular)
   Genes: MetaCyc_GJJA_3297_MONOMER or MetaCyc_GJJA_3450_MONOMER or MetaCyc_GJJA_3891_MONOMER or MetaCyc_GJJA_4058_MONOMER or MetaCyc_GJJA_179_MONOMER

400. MNXR36760_i, EC 1.3.8.5
   an oxidized electron-transfer flavoprotein + 2-methylbutanoyl-CoA ⇌ a reduced electron-transfer flavoprotein + 2-methylbut-2-enoyl-CoA  (intracellular)

401. MNXR62994_i, EC 1.3.8.1
   an oxidized electron-transfer flavoprotein + a short-chain 2,3,4-saturated fatty acyl CoA ⇌ a reduced electron-transfer flavoprotein + a short-chain trans-2,3-dehydroacyl-CoA  (intracellular)
   Genes: MetaCyc_GJJA_3230_MONOMER or MetaCyc_GJJA_3571_MONOMER or MetaCyc_GJJA_3700_MONOMER or MetaCyc_GJJA_3705_MONOMER or MetaCyc_GJJA_3884_MONOMER or MetaCyc_GJJA_177_MONOMER or MetaCyc_GJJA_610_MONOMER or MetaCyc_GJJA_1012_MONOMER or MetaCyc_GJJA_1018_MONOMER or MetaCyc_GJJA_1092_MONOMER or MetaCyc_GJJA_2144_MONOMER or MetaCyc_GJJA_2176_MONOMER or MetaCyc_GJJA_2186_MONOMER

402. MNXR20180_i, EC 1.3.8.1
   crotonoyl-CoA(4-) + a reduced electron-transfer flavoprotein ⇌ an oxidized electron-transfer flavoprotein + butanoyl-CoA  (intracellular)

403. MNXR23384_i, EC 1.3.8.3
   2 an oxidized electron-transfer flavoprotein + (R)-2-benzylsuccinyl-CoA(5-) ⇌ 2 a reduced electron-transfer flavoprotein + (E)-2-benzylidenesuccinyl-CoA(5-)  (intracellular)
   Genes: MetaCyc_GJJA_3422_MONOMER or MetaCyc_GJJA_2163_MONOMER

404. MNXR63858_i, EC 1.3.8.4
   an oxidized electron-transfer flavoprotein + isovaleryl-CoA ⇌ a reduced electron-transfer flavoprotein + 3-methylcrotonyl-CoA  (intracellular)
   Genes: MetaCyc_GJJA_3699_MONOMER or MetaCyc_GJJA_3941_MONOMER or MetaCyc_GJJA_4046_MONOMER or MetaCyc_GJJA_98_MONOMER or MetaCyc_GJJA_1008_MONOMER or MetaCyc_GJJA_1331_MONOMER or MetaCyc_GJJA_2153_MONOMER

405. MNXR19295_i, EC 1.5.8.2
   H2O + an oxidized electron-transfer flavoprotein + trimethylamine ⇌ a reduced electron-transfer flavoprotein + formaldehyde + dimethylaminium  (intracellular)
   Genes: MetaCyc_GJJA_1892_MONOMER

406. MNXR20413_i, EC 1.3.8.-
   an oxidized electron-transfer flavoprotein + glutaryl-CoA(5-) ⇌ a reduced electron-transfer flavoprotein + trans-glutaconyl-CoA  (intracellular)
   Genes: MetaCyc_GJJA_3282_MONOMER

407. MNXR20414_i, EC 1.3.8.6
   CO(2) + crotonoyl-CoA(4-) + a reduced electron-transfer flavoprotein ⇌ an oxidized electron-transfer flavoprotein + glutaryl-CoA(5-)  (intracellular)
   Genes: MetaCyc_GJJA_3282_MONOMER

408. MNXR61857_i, EC 1.3.8.-
   an oxidized electron-transfer flavoprotein + a 2,3,4-saturated fatty acyl CoA ⇌ a reduced electron-transfer flavoprotein + a trans-2-enoyl-CoA  (intracellular)
   Genes: MetaCyc_GJJA_3297_MONOMER or MetaCyc_GJJA_3450_MONOMER or MetaCyc_GJJA_3891_MONOMER or MetaCyc_GJJA_4058_MONOMER or MetaCyc_GJJA_179_MONOMER

409. MNXR62459_i, EC 1.3.8.7
   an oxidized electron-transfer flavoprotein + a medium-chain 2,3,4-saturated fatty acyl CoA ⇌ a reduced electron-transfer flavoprotein + a medium-chain trans-2,3-dehydroacyl-CoA  (intracellular)
   Genes: MetaCyc_GJJA_3297_MONOMER or MetaCyc_GJJA_3450_MONOMER or MetaCyc_GJJA_3891_MONOMER or MetaCyc_GJJA_4058_MONOMER or MetaCyc_GJJA_179_MONOMER

410. MNXR62009_i, EC 1.3.8.8
   an oxidized electron-transfer flavoprotein + a long-chain 2,3,4-saturated fatty acyl CoA ⇌ a long-chain trans-2,3-dehydroacyl-CoA + a reduced electron-transfer flavoprotein  (intracellular)
   Genes: MetaCyc_GJJA_3297_MONOMER or MetaCyc_GJJA_3450_MONOMER or MetaCyc_GJJA_4058_MONOMER or MetaCyc_GJJA_179_MONOMER

411. MNXR22990_i, EC 1.3.1.34
   H(+) + NADPH + a trans-2,trans-4-dienoyl-CoA ⇌ a trans-2-enoyl-CoA + NADP(+)  (intracellular)
   Genes: MetaCyc_GJJA_3446_MONOMER or MetaCyc_GJJA_3616_MONOMER or MetaCyc_GJJA_4055_MONOMER or MetaCyc_GJJA_176_MONOMER

412. MNXR20332_i, EC 5.3.3.8
   a cis-3-enoyl-CoA ⇌ a trans-2-enoyl-CoA  (intracellular)
   Genes: MetaCyc_GJJA_3704_MONOMER

413. MNXR22911_i, EC 4.2.1.119
   H2O + a trans-2-enoyl-CoA ⇌ a (3R)-3-hydroxyacyl-CoA  (intracellular)
   Genes: MetaCyc_GJJA_3031_MONOMER or MetaCyc_GJJA_3115_MONOMER or MetaCyc_GJJA_3124_MONOMER or MetaCyc_GJJA_3298_MONOMER or MetaCyc_GJJA_3304_MONOMER or MetaCyc_GJJA_3309_MONOMER or MetaCyc_GJJA_3313_MONOMER or MetaCyc_GJJA_3374_MONOMER or MetaCyc_GJJA_3445_MONOMER or MetaCyc_GJJA_3565_MONOMER or MetaCyc_GJJA_3642_MONOMER or MetaCyc_GJJA_3659_MONOMER or MetaCyc_GJJA_3672_MONOMER or MetaCyc_GJJA_3675_MONOMER or MetaCyc_GJJA_3703_MONOMER or MetaCyc_GJJA_3717_MONOMER or MetaCyc_GJJA_3731_MONOMER or MetaCyc_GJJA_3887_MONOMER or MetaCyc_GJJA_3965_MONOMER or MetaCyc_GJJA_3994_MONOMER or MetaCyc_GJJA_4044_MONOMER or MetaCyc_GJJA_4054_MONOMER or MetaCyc_GJJA_4063_MONOMER or MetaCyc_GJJA_4067_MONOMER or MetaCyc_GJJA_170_MONOMER or MetaCyc_GJJA_171_MONOMER or MetaCyc_GJJA_183_MONOMER or MetaCyc_GJJA_321_MONOMER or MetaCyc_GJJA_595_MONOMER or MetaCyc_GJJA_598_MONOMER or MetaCyc_GJJA_1017_MONOMER or MetaCyc_GJJA_1095_MONOMER or MetaCyc_GJJA_1188_MONOMER or MetaCyc_GJJA_2148_MONOMER or MetaCyc_GJJA_2164_MONOMER or MetaCyc_GJJA_2175_MONOMER

414. MNXR22956_i, EC 4.2.1.17
   a cis-2-enoyl-CoA + H2O ⇌ a (3R)-3-hydroxyacyl-CoA  (intracellular)
   Genes: MetaCyc_GJJA_3031_MONOMER or MetaCyc_GJJA_3115_MONOMER or MetaCyc_GJJA_3124_MONOMER or MetaCyc_GJJA_3298_MONOMER or MetaCyc_GJJA_3304_MONOMER or MetaCyc_GJJA_3309_MONOMER or MetaCyc_GJJA_3313_MONOMER or MetaCyc_GJJA_3374_MONOMER or MetaCyc_GJJA_3445_MONOMER or MetaCyc_GJJA_3565_MONOMER or MetaCyc_GJJA_3642_MONOMER or MetaCyc_GJJA_3659_MONOMER or MetaCyc_GJJA_3672_MONOMER or MetaCyc_GJJA_3675_MONOMER or MetaCyc_GJJA_3703_MONOMER or MetaCyc_GJJA_3717_MONOMER or MetaCyc_GJJA_3731_MONOMER or MetaCyc_GJJA_3887_MONOMER or MetaCyc_GJJA_3965_MONOMER or MetaCyc_GJJA_3994_MONOMER or MetaCyc_GJJA_4044_MONOMER or MetaCyc_GJJA_4054_MONOMER or MetaCyc_GJJA_4063_MONOMER or MetaCyc_GJJA_4067_MONOMER or MetaCyc_GJJA_170_MONOMER or MetaCyc_GJJA_171_MONOMER or MetaCyc_GJJA_183_MONOMER or MetaCyc_GJJA_321_MONOMER or MetaCyc_GJJA_595_MONOMER or MetaCyc_GJJA_598_MONOMER or MetaCyc_GJJA_1017_MONOMER or MetaCyc_GJJA_1095_MONOMER or MetaCyc_GJJA_1188_MONOMER or MetaCyc_GJJA_2148_MONOMER or MetaCyc_GJJA_2164_MONOMER or MetaCyc_GJJA_2175_MONOMER or MetaCyc_GJJA_4057_MONOMER